Pyruvate metabolism in an organism or community that the file does not name
Subsystem of tarmodel2 (hongzhonglu/AlphaGEM), a genome-scale metabolic model of an organism or community that the file does not name. It holds 23 reactions and 37 genes.

1. acetyl-CoA synthetase, EC 6.2.1.1
   acetate + ATP + CoA → acetyl-CoA + AMP + diphosphate  (cytosol)
   Genes: Q59XW4 or Q8NJN3
   Evidence: PMID 8910545
   KEGG R00235; MetaNetX MNXR95413

2. malate synthase, EC 2.3.3.9
   acetyl-CoA + glyoxylate + H2O → (S)-malate + CoA + H+  (cytosol)
   Genes: Q5APD2
   KEGG R00472; MetaNetX MNXR101347

3. acetyl-CoA synthetase nuclear, EC 6.2.1.1
   acetate + ATP + CoA → acetyl-CoA + AMP + diphosphate  (nucleus)
   Genes: Q59XW4 or Q8NJN3
   Evidence: PMID 16857587
   KEGG R00235; MetaNetX MNXR95413

4. homocitrate synthase, EC 2.3.3.14
   2-oxoglutarate + acetyl-CoA + H2O → CoA + H+ + homocitrate  (nucleus)
   Genes: Q59VG1 or A0A1D8PIH5 or Q59TC4
   KEGG R00271; MetaNetX MNXR141692
   Note: MetaNetX ID curated (PR #220)

5. aldehyde dehydrogenase (acetylaldehyde, NADP), EC 1.2.1.5
   acetaldehyde + H2O + NADP(+) → acetate + 2 H+ + NADPH  (mitochondrion)
   Genes: A0A1D8PSW6 or Q59T88 or Q5AEC3 or Q5AI07 or Q5AK46 or A0A1D8PGT5 or Q5AI07 or A0A1D8PM94
   Evidence: PMID 15256563
   KEGG R00711; MetaNetX MNXR95750

6. acetyl-CoA synthetase, EC 6.2.1.1
   acetate + ATP + CoA → acetyl-CoA + AMP + diphosphate  (mitochondrion)
   Genes: Q59XW4 or Q8NJN3
   KEGG R00235; MetaNetX MNXR95413

7. acetyl-CoA hydrolase, EC 3.1.2.1
   acetyl-CoA + H2O → acetate + CoA + H+  (mitochondrion)
   Genes: P83773
   KEGG R00227; MetaNetX MNXR95363

8. succinyl-CoA:acetate CoA transferase, EC 3.1.2.1
   acetate + succinyl-CoA ⇌ acetyl-CoA + succinate  (mitochondrion)
   Genes: P83773
   Evidence: PMID 19298859
   KEGG R10343; MetaNetX MNXR104636

9. homocitrate synthase, EC 2.3.3.14
   2-oxoglutarate + acetyl-CoA + H2O → CoA + H+ + homocitrate  (mitochondrion)
   Genes: Q59VG1 or A0A1D8PIH5 or Q59TC4
   KEGG R00271; MetaNetX MNXR141692
   Note: MetaNetX ID curated (PR #220)

10. hydroxyacylglutathione hydrolase, EC 3.1.2.6
   (R)-S-lactoylglutathione + H2O → (R)-lactate + glutathione + H+  (mitochondrion)
   Genes: A0A1D8PID4
   KEGG R01736; MetaNetX MNXR100353

11. (R)-lactate:ferricytochrome-c 2-oxidoreductase, EC 1.1.2.4, 1.1.99.-
   (R)-lactate + 2 ferricytochrome c → 2 ferrocytochrome c + pyruvate  (mitochondrion)
   Genes: A0A1D8PJK5 and P53698
   KEGG R00197; MetaNetX MNXR138960
   Note: MetaNetX ID curated (PR #220)

12. malate synthase, EC 2.3.3.9
   acetyl-CoA + glyoxylate + H2O → (S)-malate + CoA + H+  (compartment p)
   Genes: Q5APD2
   Evidence: PMID 11846793
   KEGG R00472; MetaNetX MNXR101347

13. malic enzyme (NAD), EC 1.1.1.38
   (S)-malate + NAD → CO2 + NADH + pyruvate  (mitochondrion)
   Genes: Q5A4M2
   Evidence: PMID 9603875, 15491864, 22851014
   KEGG R00214; MetaNetX MNXR101446

14. malic enzyme (NADP), EC 1.1.1.38
   (S)-malate + NADP(+) → CO2 + NADPH + pyruvate  (mitochondrion)
   Genes: Q5A4M2
   Evidence: PMID 9603875, 15491864, 22851014
   KEGG R00214; MetaNetX MNXR101446

15. (R)-lactate:ferricytochrome-c 2-oxidoreductase, EC 1.1.2.4, 1.1.99.-
   (R)-lactate [cytosol] + 2 ferricytochrome c [mitochondrion] → 2 ferrocytochrome c [mitochondrion] + pyruvate [cytosol]
   Genes: unknown gene
   KEGG R00197; MetaNetX MNXR138960
   Note: MetaNetX ID curated (PR #220)

16. pyruvate carboxylase, EC 6.4.1.1
   ATP + bicarbonate + pyruvate → ADP + H+ + oxaloacetate + phosphate  (cytosol)
   Genes: A0A1D8PLY4
   KEGG R00344; MetaNetX MNXR102391

17. oxaloacetate carboxy-lyase (pyruvate-forming), EC 4.1.3.17, 4.1.1.3
   H+ + oxaloacetate → CO2 + pyruvate  (cytosol)
   Genes: Q5AP69
   KEGG R00217; MetaNetX MNXR102097
   Note: added after new annotation (PR #142)

18. (S)-lactate:ferricytochrome-c 2-oxidoreductase, EC 1.1.2.3
   (S)-lactate [cytosol] + 2 ferricytochrome c [mitochondrion] → 2 ferrocytochrome c [mitochondrion] + pyruvate [cytosol]
   Genes: P53698 and Q5AKX8
   KEGG R00196; MetaNetX MNXR138959
   Note: MetaNetX ID curated (PR #220)

19. hydroxyacylglutathione hydrolase, EC 3.1.2.6
   (R)-S-lactoylglutathione + H2O → (R)-lactate + glutathione + H+  (cytosol)
   Genes: A0A1D8PID4
   KEGG R01736; MetaNetX MNXR100353

20. (R)-lactate hydro-lyase, EC 4.2.1.130
   (R)-lactate + H+ ⇌ H2O + methylglyoxal  (cytosol)
   Genes: Q5AF03
   KEGG R09796; MetaNetX MNXR100354
   Note: added after new annotation (PR #142)

21. L-lactaldehyde:NADP+ 1-oxidoreductase, EC 1.1.1.-, 1.1.1.21, 1.1.1.265, 1.1.1.283
   H+ + methylglyoxal + NADPH → (S)-lactaldehyde + NADP(+)  (cytosol)
   Genes: A0A1D8PD78 or Q59Z55 or Q59QH2 or A0A1D8PNK3 or A0A1D8PEJ8 or A0A1D8PHQ6 or A0A1D8PHU5 or A0A1D8PQR8 or A0A1D8PS29 or Q59T49 or Q5ABT9 or A0A1D8PCJ0 or P83775 or A0A1D8PD78 or A0A1D8PD74
   Evidence: PMID 12722185
   KEGG R02260; MetaNetX MNXR101010

22. lactaldehyde dehydrogenase
   (S)-lactaldehyde + H2O + NAD → (S)-lactate + 2 H+ + NADH  (cytosol)
   Genes: A0A1D8PEJ8 or A0A1D8PHQ6 or A0A1D8PHU5 or A0A1D8PQR8 or A0A1D8PS29 or Q59T49 or Q5ABT9 or A0A1D8PCJ0 or P83775
   Evidence: PMID 3908097
   KEGG R01446; MetaNetX MNXR101018

23. lactoylglutathione lyase, EC 4.4.1.5
   glutathione + methylglyoxal → (R)-S-lactoylglutathione  (cytosol)
   Genes: Q5ABB2
   KEGG R02530; MetaNetX MNXR100355